iCEM (opencobra/cobratoolbox): Histidine Metabolism
Organism: Homo sapiens
4 reactions and 3 genes.

- L-histidine => Ammonium + Urocanate in the cytosol. HISD, encoded by HAL.
- H2O + Urocanate => 4-Imidazolone-5-propanoate in the cytosol. Urocanase (EC 4.2.1.49), encoded by UROC1.
- H2O + 4-Imidazolone-5-propanoate => H+ + N-Formimidoyl-L-glutamate in the cytosol. Imidazolonepropionase (EC 3.5.2, 3.5.2.7), no gene assigned.
- H+ + 5,6,7,8-Tetrahydrofolate + N-Formimidoyl-L-glutamate => L-glutamate(1-) + 5-Formiminotetrahydrofolate in the cytosol. Formimidoyltransferase cyclodeaminase (EC 2.1.2.5, 4.3.1.4), encoded by (FTCD) or (FTCD).

Genes: FTCD, HAL, UROC1